Glycine and Serine Metabolism in an organism or community that the file does not name
Subsystem of MegaModel for ASV00177;seqs=186095;samples=840 from 1 members (ModelSEED/MicrobiomeNotebooks), a genome-scale metabolic model of an organism or community that the file does not name. It holds 3 reactions and 3 genes.
The model file names no subsystems; reactions are grouped by the subsystem or pathway that their identifiers have in BiGG, VMH, KEGG or MetaCyc, so a group may be only a fragment of its pathway.

- 3-phosphonatooxypyruvate(3-) + L-glutamate → O-Phospho-L-serine + 2-Oxoglutarate in the cytosol. Phosphoserine Transaminase (EC 2.6.1.52), encoded by ADH68_RS10170.
- H2O + O-Phospho-L-serine → phosphate + L-serine in the cytosol. Phosphoserine Phosphatase (L-Serine) (EC 3.1.3.3), encoded by ADH68_RS01060.
- L-serine + 5,6,7,8-Tetrahydrofolate ⇌ Glycine + H2O + 5,10-Methylenetetrahydrofolate in the cytosol. Glycine Hydroxymethyltransferase, Reversible (EC 2.1.2.1), encoded by ADH68_RS06235.

Genes: ADH68_RS06235, ADH68_RS10170, ADH68_RS01060